Pathway: Two-component system - Pantoea ananatis LMG 5342
KEGG pathway plf02020
Organism: Pantoea ananatis LMG 5342 (Prokaryotes > Bacteria > Enterobacteria > Pantoea)
Genes are placed on KEGG's reference pathway by orthology. The organism may not use every step.
Class: Environmental Information Processing > Signal transduction

Two-component signal transduction systems enable bacteria to sense, respond, and adapt to changes in their environment or in their intracellular state. Each two-component system consists of a sensor protein-histidine kinase (HK) and a response regulator (RR). In the prototypical two-component pathway, the sensor HK phosphorylates its own conserved His residue in response to a signal(s) in the environment. Subsequently, the phosphoryl group of HK is transferred onto a specific Asp residue on the RR. The activated RR can then effect changes in cellular physiology, often by regulating gene expression. Two-component pathways thus often enable cells to sense and respond to stimuli by inducing changes in transcription.

Interactions and regulation (reference wiring, genes placed by orthology):
  Key: -> activation, -| inhibition, => induced expression, =| repressed expression, --- binding, -+- dissociation, ..> indirect effect, -/- lost interaction, ... state change.
  Orthophosphate is linked to phoR (relation type not given)
  phoR -> phoB (phosphorylation)
  phoB => phoA
  Nitrate/Nitrite is linked to narQ (relation type not given)
  narQ -> narP (phosphorylation)
  Magnesium cation is linked to phoQ (relation type not given)
  phoQ -> phoP (phosphorylation)
  phoP => pagC
  Polymyxin B is linked to phoQ (relation type not given)
  Potassium cation is linked to envZ (relation type not given)
  envZ -> ompR1 (phosphorylation)
  ompR1 => ompC/PANA5342_1074 [ompC]; ompF1/ompF3/ompF5
  rstB -> rstA (phosphorylation)
  cpxA1 -> cpxR1 (phosphorylation)
  cpxR1 => htrA; yqjB
  yqjB -> envZ
  D-Glucose is linked to the complex of rcsA1 + rcsF (relation type not given)
  the complex of rcsA1 + rcsF -> yojN (phosphorylation)
  yojN -> the complex of rcsA3 + rcsB (phosphorylation)
  phzR -> uvrY
  csrA => barA
  barA -> uvrY (phosphorylation)
  Fe3+ is linked to basS3 (relation type not given)
  basS3 -> basR (phosphorylation)
  basR => arnB
  baeS3 -> baeR3 (phosphorylation)
  baeR3 => yegB; PANA5342_1245 [acrD]
  baeR3 =| yegM/mdtA; yegN/mdtB; yegO/mdtC
  fimZ => ampC
  L-Noradrenaline/L-Adrenaline -> ygiY
  ygiY -> ygiX (phosphorylation)
  ygiX => fliC1 group (fliC1, fliC3, fliC5, fliC7); fliA; motA; flhD; flhC
  Potassium cation -> kdpD
  kdpD -> kdpE (phosphorylation)
  kdpE => kdpA3; kdpB; kdpC; kdpA1
  Ubiquinone/Menaquinone/2-Demethylmenaquinone -| arcB
  arcB -> arcA (phosphorylation)
  PANA5342_1380 [tctE] -> tctD (phosphorylation)
  tctD => tctA; tctB; tctC
  glnD -> glnB
  glnB -> glnL
  glnL -> glnG (phosphorylation)
  glnG => glnA
  Nitrogen is linked to glnL (relation type not given)
  L-Noradrenaline/L-Adrenaline is linked to ygiY (relation type not given)
  ygiY -> yfhK (indirect effect)
  yfhK -> the complex of yfhA + rpoN (phosphorylation)
  the complex of cheA + aer group (aer, tse1, tsr3, tsr5, tsr7, tcp7, tse5, tar9, trg7, tar, trg1, trg5, tar23, tar1, tcp1, tar3, tar5, tar7, tse3, tar11, trg3, tsr11, tar17, tar19, tcp3, tse7, tsr13, tse9, tcp5, tar21, tcp, PANA5342_0036 [mcp], PANA5342_0803 [mcp], PANA5342_0805 [mcp], PANA5342_0807 [mcp]) + cheW -> cheY; cheB; cheV (phosphorylation)
  cheB -| aer group (demethylation)
  cheR -> aer group (methylation)
  Citrate is linked to citA3 (relation type not given)
  citA3 -> citB (phosphorylation)
  Fumarate is linked to dcuS (relation type not given)
  dcuS -> dcuR (phosphorylation)
  Pyruvate -> ypdA
  ypdA -> ypdB (phosphorylation)
  ypdB => yhjX
  flgM -| fliA

Genes:
  sfcA (PANA5342_1541): malate dehydrogenase (oxaloacetate-decarboxylating) [K00027; EC 1.1.1.38]
  cydA1 (PANA5342_0826): cytochrome bd ubiquinol oxidase subunit I [K00425; EC 7.1.1.7]
  cydA3 (PANA5342_3108): cytochrome bd ubiquinol oxidase subunit I [K00425; EC 7.1.1.7]
  cydB1 (PANA5342_0827): cytochrome d ubiquinol oxidase subunit II [K00426; EC 7.1.1.7]
  cydB3 (PANA5342_3107): cytochrome d ubiquinol oxidase subunit II [K00426; EC 7.1.1.7]
  cheR (PANA5342_1935): MCP methyltransferase, CheR-type [K00575; EC 2.1.1.80]
  glnD (PANA5342_3517): UTP-GlnB uridylyltransferase, GlnD [K00990; EC 2.7.7.59]
  phoA (PANA5342_2287): Alkaline phosphatase [K01077; EC 3.1.3.1]
  glsA (PANA5342_p10293): glutaminase GlsA [K01425; EC 3.5.1.2]
  ampC (PANA5342_2223): beta-lactamase precursor AmpC [K01467; EC 3.5.2.6]
  kdpA1 (PANA5342_0249): potassium-transporting ATPase KdpF subunit [K01545]
  kdpA3 (PANA5342_0250): potassium-transporting ATPase potassium-binding subunit [K01546]
  kdpB (PANA5342_0251): potassium-transporting ATPase, B subunit [K01547; EC 7.2.2.6]
  kdpC (PANA5342_0252): potassium-transporting ATPase KdpC subunit [K01548]
  wecB (PANA5342_4276): UDP-N-acetylglucosamine 2-epimerase [K01791; EC 5.1.3.14]
  glnA (PANA5342_0102): Glutamine synthetase [K01915; EC 6.3.1.2]
  wza (PANA5342_1580): polysaccharide export protein precursor [K01991]
  pstS1 (PANA5342_0059): phosphate-binding protein PstS precursor (PBP) [K02040]
  pstS3 (PANA5342_3348): phosphate-binding protein PstS precursor (PBP) [K02040]
  dnaA (PANA5342_0001): chromosomal replication initiator protein [K02313]
  flgM (PANA5342_2763): negative regulator of flagellin synthesis [K02398]
  flhC (PANA5342_1927): flagellar transcriptional activator FlhC [K02402]
  flhD (PANA5342_1926): flagellar transcriptional activator FlhD [K02403]
  fliA (PANA5342_1838): RNA polymerase sigma factor for flagellar operon [K02405]
  fliC1 (PANA5342_0704): flagellin FliC [K02406]
  fliC3 (PANA5342_1829): flagellin FliC [K02406]
  fliC5 (PANA5342_1831): flagellin FliC [K02406]
  fliC7 (PANA5342_1832): flagellin FliC [K02406]
  fliC1 (PANA5342_p10163): flagellin FliC [K02406]
  fliC3 (PANA5342_p10206): flagellin FliC [K02406]
  wecC (PANA5342_4275): UDP-N-acetyl-D-mannosaminuronic acid dehydrogenase [K02472; EC 1.1.1.336]
  motA (PANA5342_1929): flagellar motor protein MotA [K02556]
  rpoN (PANA5342_3875): RNA polymerase sigma-54 factor [K03092]
  PANA5342_0036: methyl-accepting chemotaxis transducer\/sensory box protein [K03406]
  tar1 (PANA5342_0519): methyl-accepting chemotaxis sensory transducer [K03406]
  tcp1 (PANA5342_0616): methyl-accepting chemotaxis sensory transducer [K03406]
  tar3 (PANA5342_0629): methyl-accepting chemotaxis protein III [K03406]
  tar5 (PANA5342_0630): methyl-accepting chemotaxis protein III [K03406]
  PANA5342_0803: methyl-accepting chemotaxis sensory transducer [K03406]
  PANA5342_0805: methyl-accepting chemotaxis sensory transducer [K03406]
  PANA5342_0807: methyl-accepting chemotaxis sensory transducer [K03406]
  tar7 (PANA5342_0861): methyl-accepting chemotaxis sensory transducer [K03406]
  tse3 (PANA5342_1667): methyl-accepting chemotaxis serine transducer [K03406]
  tse5 (PANA5342_1989): methyl-accepting chemotaxis serine transducer [K03406]
  tar11 (PANA5342_1995): methyl-accepting chemotaxis protein III [K03406]
  trg3 (PANA5342_2190): methyl-accepting chemotaxis protein III [K03406]
  tsr11 (PANA5342_2632): methyl-accepting chemotaxis sensory transducer [K03406]
  tar17 (PANA5342_2732): methyl-accepting chemotaxis protein II [K03406]
  tar19 (PANA5342_3038): methyl-accepting chemotaxis protein I [K03406]
  tcp3 (PANA5342_3555): methyl-accepting chemotaxis protein II [K03406]
  tse7 (PANA5342_3756): methyl-accepting chemotaxis sensory transducer [K03406]
  tsr13 (PANA5342_3928): methyl-accepting chemotaxis sensory transducer [K03406]
  tse9 (PANA5342_3933): methyl-accepting chemotaxis sensory transducer [K03406]
  tcp5 (PANA5342_4033): methyl-accepting chemotaxis sensory transducer [K03406]
  tar21 (PANA5342_4087): methyl-accepting chemotaxis sensory transducer [K03406]
  tcp (PANA5342_p10067): methyl-accepting chemotaxis sensory transducer [K03406]
  tse1 (PANA5342_p10204): methyl-accepting chemotaxis serine transducer [K03406]
  tse3 (PANA5342_p10207): methyl-accepting chemotaxis serine transducer [K03406]
  cheA (PANA5342_1931): chemotaxis protein CheA [K03407; EC 2.7.13.3]
  cheW (PANA5342_1932): chemotaxis protein CheW [K03408]
  cheB (PANA5342_1936): response regulator receiver modulated CheB methylesterase [K03412; EC 3.1.1.61, 3.5.1.44]
  cheY (PANA5342_1937): response regulator receiver protein [K03413]
  cheV (PANA5342_3392): Chemotaxis signal transduction protein [K03415]
  csrA (PANA5342_1004): carbon storage regulator [K03563]
  aer (PANA5342_4119): methyl-accepting chemotaxis sensory transducer [K03776]
  glnB (PANA5342_1165): nitrogen regulatory protein P-II 1 [K04751]
  htrA (PANA5342_3522): protease Do [K04771; EC 3.4.21.107]
  tse1 (PANA5342_0546): methyl-accepting chemotaxis sensory transducer [K05874]
  tsr3 (PANA5342_1782): methyl-accepting chemotaxis sensory transducer [K05874]
  tsr5 (PANA5342_1933): methyl-accepting chemotaxis protein I [K05874]
  tsr7 (PANA5342_1934): methyl-accepting chemotaxis protein I [K05874]
  tcp7 (PANA5342_4059): methyl-accepting chemotaxis sensory transducer [K05874]
  tse5 (PANA5342_p10253): methyl-accepting chemotaxis serine transducer [K05874]
  tar9 (PANA5342_1363): methyl-accepting chemotaxis sensory transducer [K05875]
  trg7 (PANA5342_3098): methyl-accepting chemotaxis protein III [K05875]
  tar (PANA5342_p10128): methyl-accepting chemotaxis citrate transducer Tar [K05875]
  trg1 (PANA5342_1792): methyl-accepting chemotaxis protein III [K05876]
  trg5 (PANA5342_2766): methyl-accepting chemotaxis protein III [K05876]
  tar23 (PANA5342_4109): methyl-accepting chemotaxis sensory transducer [K05876]
  rcsF (PANA5342_3489): RcsF protein [K06080]
  yedX1 (PANA5342_2430): transthyretin-like protein precursor [K07127; EC 3.5.2.17]
  yedX3 (PANA5342_3440): transthyretin family protein [K07127; EC 3.5.2.17]
  yedY (PANA5342_0475): methionine sulfoxide reductase catalytic subunit [K07147; EC 1.8.-.-]
  fecR (PANA5342_1471): transmembrane sensor [K07165]
  csuC (PANA5342_0730): type I pili (Chaperone-usher pili assembly system) [K07346]
  PANA5342_3692: putative pili assembly chaperone [K07346]
  csuD (PANA5342_0729): type I pili (Chaperone-usher pili assembly system) [K07347]
  PANA5342_2701: outer membrane fimbrial usher protein [K07347]
  PANA5342_3691: outer membrane fimbrial usher protein [K07347]
  phoR (PANA5342_3349): PAS\/PAC sensor signal transduction histidine kinase [K07636; EC 2.7.13.3]
  phoQ (PANA5342_2712): integral membrane sensor signal transduction histidine kinase PhoQ [K07637; EC 2.7.13.3]
  envZ (PANA5342_0364): osmolarity sensor protein EnvZ [K07638; EC 2.7.13.3]
  rstB (PANA5342_2175): two-component regulatory system, sensor kinase [K07639; EC 2.7.13.3]
  cpxA1 (PANA5342_0161): sensory kinase in two-component regulatory system with CpxR [K07640; EC 2.7.13.3]
  baeS3 (PANA5342_1565): integral membrane sensor signal transduction histidine kinase [K07642; EC 2.7.13.3]
  basS3 (PANA5342_1920): two-component sensor kinase [K07643; EC 2.7.13.3]
  ygiY (PANA5342_0081): sensor protein [K07645; EC 2.7.13.3]
  kdpD (PANA5342_0253): sensor protein KdpD [K07646; EC 2.7.13.3]
  arcB (PANA5342_3883): aerobic respiration control protein (bifunctional two-component sensor kinase\/response regulator) [K07648; EC 2.7.13.3]
  PANA5342_1380: integral membrane sensor signal transduction histidine kinase [K07649; EC 2.7.13.3]
  phoB (PANA5342_3350): two-component system, OmpR family, phosphate regulon response regulator PhoB [K07657]
  ompR1 (PANA5342_0363): two-component system, OmpR family, phosphate regulon response regulator OmpR [K07659]
  phoP (PANA5342_2711): two-component system, OmpR family, response regulator PhoP [K07660]
  rstA (PANA5342_2176): two-component system, OmpR family, response regulator RstA [K07661]
  cpxR1 (PANA5342_0162): two-component system, OmpR family, response regulator CpxR [K07662]
  baeR3 (PANA5342_1564): two-component system, OmpR family, response regulator BaeR [K07664]
  ygiX (PANA5342_0082): DNA-binding transcriptional regulator [K07666]
  kdpE (PANA5342_3132): two component transcriptional regulator, winged helix family [K07667]
  narQ (PANA5342_1248): nitrate\/nitrite sensor protein NarQ [K07674; EC 2.7.13.3]
  yojN (PANA5342_1449): multi-sensor signal transduction histidine kinase [K07676; EC 2.7.13.3]
  rcsA1 (PANA5342_1447): two component sensor kinase\/response regulator protein RcsC [K07677; EC 2.7.13.3]
  barA (PANA5342_0953): hybrid sensory histidine kinase BarA [K07678; EC 2.7.13.3]
  PANA5342_3092: sensory box histidine kinase\/response regulator [K07679; EC 2.7.13.3]
  narP (PANA5342_1246): two-component system, NarL family, nitrate/nitrite response regulator NarP [K07685]
  rcsB (PANA5342_1448): two-component system, NarL family, captular synthesis response regulator RcsB [K07687]
  fimZ (PANA5342_3091): two-component system, NarL family, response regulator, fimbrial Z protein, FimZ [K07688]
  uvrY (PANA5342_2855): two-component system, NarL family, invasion response regulator UvrY [K07689]
  citA3 (PANA5342_1264): Signal transduction histidine kinase regulating citrate\/malate metabolism [K07700; EC 2.7.13.3]
  dcuS (PANA5342_p10273): two component sensor protein DcuS [K07701; EC 2.7.13.3]
  citB (PANA5342_1263): two-component system, CitB family, response regulator CitB [K07702]
  dcuR (PANA5342_p10274): two-component system, CitB family, response regulator DcuR [K07703]
  glnL (PANA5342_0101): nitrogen regulation protein NR(II) [K07708; EC 2.7.13.3]
  yfhK (PANA5342_1162): integral membrane sensor signal transduction histidine kinase [K07711; EC 2.7.13.3]
  glnG (PANA5342_0100): two-component system, NtrC family, nitrogen regulation response regulator GlnG [K07712]
  yfhA (PANA5342_1164): two-component transcriptional regulator [K07715]
  basR (PANA5342_1921): two-component system, OmpR family, response regulator BasR [K07771]
  arcA (PANA5342_3661): two-component system, OmpR family, aerobic respiration control protein ArcA [K07773]
  tctD (PANA5342_1379): two-component system, OmpR family, response regulator TctD [K07774]
  rcsA3 (PANA5342_1793): capsular biosynthesis activation protein A [K07781]
  phzR (PANA5342_2859): transcriptional activator protein PhzR [K07782]
  yegN (PANA5342_1568): multidrug resistance protein [K07788]
  mdtB (PANA5342_3819): multidrug efflux system subunit MdtB [K07788]
  yegO (PANA5342_1567): multidrug resistance protein [K07789]
  mdtC (PANA5342_3818): multidrug efflux system subunit MdtC [K07789]
  tctA (PANA5342_1376): tricarboxylate transport membrane protein [K07793]
  tctB (PANA5342_1377): tricarboxylic transport [K07794]
  tctC (PANA5342_1378): tricarboxylic transporter [K07795]
  yegM (PANA5342_1569): RND family efflux transporter MFP subunit [K07799]
  mdtA (PANA5342_3820): multidrug efflux system subunit MdtA [K07799]
  pagC (PANA5342_4327): putatice virulence related protein PagC [K07804]
  arnB (PANA5342_p10120): UDP-4-amino-4-deoxy-L-arabinose-oxoglutarate aminotransferase ArnB [K07806; EC 2.6.1.87]
  yhjX (PANA5342_1320): major facilitator superfamily protein YhjX [K08177]
  ddpX (PANA5342_0285): D-alanyl-D-alanine dipeptidase [K08641; EC 3.4.13.22]
  PANA5342_1074: OmpK36 porin [K09475]
  ompC (PANA5342_1456): outer membrane protein C precursor [K09475]
  ompF1 (PANA5342_0260): outer membrane protein F [K09476]
  ompF3 (PANA5342_2541): outer membrane protein F precursor OmpF [K09476]
  ompF5 (PANA5342_2908): outer membrane pore protein F precursor [K09476]
  gltI (PANA5342_3154): glutamate/aspartate periplasmic-binding protein precursor GltI [K10001]
  gltK (PANA5342_3156): glutamate/aspartate transport system permease GltK [K10002]
  gltJ (PANA5342_3155): glutamate/aspartate transport system permease GltJ [K10003]
  gltL (PANA5342_3157): glutamate/aspartate transport ATP-binding protein GltL [K10004; EC 7.4.2.1]
  crp (PANA5342_0392): transcriptional regulator, Crp/Fnr family [K10914]
  dctA (PANA5342_4292): C4-dicarboxylate transporter DctA [K11103]
  tolC (PANA5342_0685): outer membrane efflux protein [K12340]
  phzI (PANA5342_2858): autoinducer synthesis protein PhzI [K13061; EC 2.3.1.184]
  paaF (PANA5342_2129): enoyl-CoA hydratase/isomerase [K13816]
  wzc (PANA5342_1582): tyrosine-protein kinase [K16692; EC 2.7.10.3]
  yedZ (PANA5342_0474): methionine sulfoxide reductase heme-binding subunit [K17247]
  PANA5342_1245: aminoglycoside/multidrug efflux system [K18324]
  yegB (PANA5342_1566): major facilitator superfamily protein [K18326]
  fecI (PANA5342_1472): RNA polymerase sigma-19 factor, ECF subfamily [K23514]
  wzb (PANA5342_1581): protein tyrosine phosphatase [K25307; EC 3.1.3.48]
  yqjB (PANA5342_0593): modulator protein MzrA [K25864]
  csuE (PANA5342_0728): type I pili, Chaperone-usher pili assembly system [K27078]
  csuB (PANA5342_0731): type I pili (Chaperone-usher pili assembly system) [K27078]
  csuA (PANA5342_0732): type I pili (Chaperone-usher pili assembly system) [K27078]
  ypdA (PANA5342_1308): signal transduction histidine kinase LytS [K27884; EC 2.7.13.3]
  ypdB (PANA5342_1307): two-component system, LytTR family, high-concentration pyruvate response regulator [K27885]
